NADH to cytochrome bo oxidase electron transfer I in an organism or community that the file does not name
Subsystem of GCA_000026225.1 (dienerlab/2026_strain_course), a genome-scale metabolic model of an organism or community that the file does not name. It holds 15 reactions and 22 genes.

1. quinone reductase, EC 7.1.1.2
   H+ + NADH + Menaquinone 7 => NAD + mql7  (cytosol)
   Genes: CU928158_2_1076 or CU928158_2_2361 or CU928158_2_3154 or CU928158_2_3793 or CU928158_2_4040 or CU928158_2_51

2. NADH:ubiquinone oxidoreductase, EC 1.6.5.9
   H+ + NADH + Q => NAD + QH2  (cytosol)
   Genes: ((CU928158_2_817 or CU928158_2_824) and CU928158_2_818 and CU928158_2_819 and CU928158_2_820 and CU928158_2_821 and CU928158_2_822 and CU928158_2_823 and CU928158_2_825 and CU928158_2_827 and CU928158_2_828) or CU928158_2_2361

3. NADH dehydrogenase (ubiquinone-8 & 3 protons) (periplasm), EC 7.1.1.2
   5 H+ [cytosol] + NADH [cytosol] + Ubiquinone-8 [cytosol] <=> NAD [cytosol] + 4 H+ [extracellular space] + Ubiquinol-8 [cytosol]
   Genes: CU928158_2_2361

4. dihydronicotinamide adenine dinucleotide-coenzyme Q reductase, EC 7.1.1.2
   H+ + NADH + Ubiquinone-8 => NAD + Ubiquinol-8  (cytosol)
   Genes: CU928158_2_2361

5. Complex I dehydrogenase, EC 7.1.1.2
   H+ + NADH + Ubiquinone-6 => NAD + Ubiquinol-6  (cytosol)
   Genes: CU928158_2_2361

6. NADH dehydrogenase (menaquinone-7 & 4 protons), EC 7.1.1.2
   5 H+ [cytosol] + NADH [cytosol] + Menaquinone 7 [cytosol] => NAD [cytosol] + 4 H+ [extracellular space] + mql7 [cytosol]
   Genes: CU928158_2_2361

7. NADH dehydrogenase (methylmenaquinone7 & no proton), EC 7.1.1.2
   H+ + NADH + methylmenaquinone 7 => NAD + methymenaquinol 7  (cytosol)
   Genes: CU928158_2_2361

8. NADH dehydrogenase (methylmenaquinone-7 & 4 protons), EC 7.1.1.2
   5 H+ [cytosol] + NADH [cytosol] + methylmenaquinone 7 [cytosol] <=> NAD [cytosol] + 4 H+ [extracellular space] + methymenaquinol 7 [cytosol]
   Genes: CU928158_2_2361

9. ubiquinol oxidase (H+-transporting), EC 7.1.1.3
   5 H+ [cytosol] + O2 [cytosol] + 2 Ubiquinol-8 [cytosol] => 2 H2O [cytosol] + 5 H+ [extracellular space] + 2 Ubiquinone-8 [cytosol]
   Genes: (CU928158_2_1103 or CU928158_2_2253 or CU928158_2_2455) and (CU928158_2_1104 or CU928158_2_2252)

10. NADH dehydrogenase (menaquinone-8 & 0 protons), EC 7.1.1.2
   H+ + NADH + Menaquinone 8 => NAD + Menaquinol 8  (cytosol)
   Genes: CU928158_2_2361

11. NADH dehydrogenase (menaquinone-8 & 3 protons) (periplasm), EC 7.1.1.2
   NAD [cytosol] + 3 H+ [extracellular space] + Menaquinol 8 [cytosol] => 4 H+ [cytosol] + NADH [cytosol] + Menaquinone 8 [cytosol]
   Genes: CU928158_2_2361

12. NADH dehydrogenase (menaquinone-8 & 2 protons), EC 7.1.1.2
   3 H+ [cytosol] + NADH [cytosol] + Menaquinone 8 [cytosol] => NAD [cytosol] + 2 H+ [extracellular space] + Menaquinol 8 [cytosol]
   Genes: CU928158_2_2361

13. NADH dehydrogenase (demethylmenaquinone-8 & 3 protons) (periplasm), EC 7.1.1.2
   NAD [cytosol] + 3 H+ [extracellular space] + 2-Demethylmenaquinol 8 [cytosol] => 4 H+ [cytosol] + NADH [cytosol] + 2-Demethylmenaquinone 8 [cytosol]
   Genes: CU928158_2_2361

14. quinone reductase, EC 7.1.1.2
   H+ + NADH + 2-Demethylmenaquinone 8 => NAD + 2-Demethylmenaquinol 8  (cytosol)
   Genes: CU928158_2_1076 or CU928158_2_2361 or CU928158_2_3154 or CU928158_2_3793 or CU928158_2_4040 or CU928158_2_51

15. NADH dehydrogenase (demethylmenaquinone-8 & 2.8 protons), EC 7.1.1.2
   3.8 H+ [cytosol] + NADH [cytosol] + 2-Demethylmenaquinone 8 [cytosol] => NAD [cytosol] + 2.8 H+ [extracellular space] + 2-Demethylmenaquinol 8 [cytosol]
   Genes: CU928158_2_2361

Genes: CU928158_2_1076, CU928158_2_2361, CU928158_2_3154, CU928158_2_3793, CU928158_2_4040, CU928158_2_51, CU928158_2_817, CU928158_2_824, CU928158_2_818, CU928158_2_819, CU928158_2_820, CU928158_2_821, CU928158_2_822, CU928158_2_823, CU928158_2_825, CU928158_2_827, CU928158_2_828, CU928158_2_1103, CU928158_2_2253, CU928158_2_2455, CU928158_2_1104, CU928158_2_2252